1432052.3 (emmamglass/ProbioticsAndWomensHealth): Nitrogen metabolism
Organism: Eisenbergiella tayi
5 reactions and 18 genes.
The model file names no subsystems; reactions are grouped by the subsystem or pathway that their identifiers have in BiGG, VMH, KEGG or MetaCyc, so a group may be only a fragment of its pathway.
Gene identifiers with a prefix, such as csci:HDCHBGLK_01948, appear to be sequence matches in KEGG and can belong to other species.

1. ATP:carbamate phosphotransferase (rxn01016_c), EC 2.7.2.2
   Carbamate + ATP ⇌ ADP + Carbamoylphosphate  (cytosol)
   Genes: haxi:HAALTHF_04080n or csci:HDCHBGLK_01948 or ctc:CTC_01706 or bhu:bhn_I1936 or bhu:bhn_I1935 or bpb:bpr_I0197 or panc:E2636_13045

2. Nitrile aminohydrolase (rxn00388_c), EC 3.5.5.1, 3.5.5.2, 3.5.5.5
   R-CN + 2 H2O ⇌ NH3 + Carboxylic acid  (cytosol)
   Genes: ges:VT84_22790

3. ethylnitronate:oxygen 2-oxidoreductase (nitrite-forming) (rxn14250_c), EC 1.13.12.16
   Ethylnitronate + O2 + H+ + FMNH2 ⇌ Nitrite + H2O + FMN + Acetaldehyde  (cytosol)
   Genes: amic:Ami3637_09295 or llg:44548918_01433 or byl:A4V09_03550 or abut:Ami103574_14870

4. reduced ferredoxin:dinitrogen oxidoreductase (ATP-hydrolysing) (rxn06874_c), EC 1.18.6.1
   N2 + 16 H2O + 16 ATP + 8 Reducedferredoxin ⇌ 16 ADP + 16 Phosphate + 2 NH3 + 6 H+ + 8 Oxidizedferredoxin + H2  (cytosol)
   Genes: gsn:YC6258_01910 or ceu:A7L45_06245 or blab:EYS05_10065 or mey:TM49_15590

5. Hydroxylamine Reductase (Nadh) (rxn27936_c), EC 1.7.1.10, 1.7.99.1
   Hydroxylamine + NADH + 2 H+ → H2O + NAD + NH3  (cytosol)
   Genes: cpy:Cphy_2846 or mew:MSWAN_2151